Pyrimidine metabolism - Sinorhizobium fredii USDA 257
KEGG pathway sfd00240
Organism: Sinorhizobium fredii USDA 257 (Prokaryotes > Bacteria > Alphaproteobacteria > Sinorhizobium)
Projected from a reference pathway through KEGG orthologs, so not all of it need apply to this organism.
Class: Metabolism > Nucleotide metabolism

[Pyrimidine degradation, uracil => beta-alanine, thymine => 3-aminoisobutanoate (module M00046, complete in this genome)]
1. Uracil <=> 5,6-Dihydrouracil. 5,6-Dihydrouracil + NAD+ <=> Uracil + NADH + H+ (R00977, EC 1.3.1.1). Catalysed by dihydropyrimidine dehydrogenase (NAD+) subunit PreT: preT (USDA257_c49080); dihydropyrimidine dehydrogenase (NAD+) subunit PreA: preA (USDA257_c49090).
2. 5,6-Dihydrouracil <=> 3-Ureidopropionate. 5,6-Dihydrouracil + H2O <=> 3-Ureidopropionate (R02269, EC 3.5.2.2). Catalysed by dihydropyrimidinase: dht (USDA257_c49150).
3. 3-Ureidopropionate => beta-Alanine. 3-Ureidopropionate + H2O <=> beta-Alanine + CO2 + Ammonia (R00905, EC 3.5.1.6). Catalysed by beta-ureidopropionase / N-carbamoyl-L-amino-acid hydrolase: amaB1 (USDA257_c24450), amaB2 (USDA257_c49140).
4. New starting compound: Thymine <=> (R)-5,6-Dihydrothymine. (R)-5,6-Dihydrothymine + NAD+ <=> Thymine + NADH + H+ (R11026, EC 1.3.1.1). Catalysed by dihydropyrimidine dehydrogenase (NAD+) subunit PreT: preT; dihydropyrimidine dehydrogenase (NAD+) subunit PreA: preA.
5. (R)-5,6-Dihydrothymine <=> (R)-3-Ureidoisobutyrate. (R)-5,6-Dihydrothymine + H2O <=> (R)-3-Ureidoisobutyrate (R03055, EC 3.5.2.2). Catalysed by dihydropyrimidinase: dht.
6. (R)-3-Ureidoisobutyrate => (R)-3-Amino-2-methylpropanoate. (R)-3-Ureidoisobutyrate + H2O <=> (R)-3-Amino-2-methylpropanoate + CO2 + Ammonia (R04666, EC 3.5.1.6). Catalysed by beta-ureidopropionase / N-carbamoyl-L-amino-acid hydrolase: amaB1, amaB2.

[Pyrimidine ribonucleotide biosynthesis, UMP => UDP/UTP,CDP/CTP (module M00052, complete in this genome)]
1. UMP <=> UDP. ATP + UMP <=> ADP + UDP (R00158, EC 2.7.4.22). Catalysed by uridylate kinase: pyrH (USDA257_c35370).
2. UDP <=> UTP. ATP + UDP <=> ADP + UTP (R00156, EC 2.7.4.6). Catalysed by nucleoside-diphosphate kinase: ndk (USDA257_c08860).
3. UTP => CTP. ATP + UTP + Ammonia <=> ADP + Orthophosphate + CTP (R00571, EC 6.3.4.2). Catalysed by CTP synthase: pyrG (USDA257_c34760). Alternatively: ATP + UTP + L-Glutamine + H2O <=> ADP + Orthophosphate + CTP + L-Glutamate (R00573, EC 6.3.4.2). Catalysed by CTP synthase: pyrG.
4. CTP <=> CDP. ATP + CDP <=> ADP + CTP (R00570, EC 2.7.4.6). Catalysed by nucleoside-diphosphate kinase: ndk.

[De novo pyrimidine biosynthesis, glutamine (+ PRPP) => UMP (module M00051, partly present)]
1. L-Glutamine => Carbamoyl phosphate. 2 ATP + L-Glutamine + HCO3- + H2O <=> 2 ADP + Orthophosphate + L-Glutamate + Carbamoyl phosphate (R00575, EC 6.3.5.5). Catalysed by carbamoyl-phosphate synthase large subunit: USDA257_c31940, carB (USDA257_c40050); carbamoyl-phosphate synthase small subunit: carA (USDA257_c46490).
2. Carbamoyl phosphate => N-Carbamoyl-L-aspartate. Carbamoyl phosphate + L-Aspartate <=> Orthophosphate + N-Carbamoyl-L-aspartate (R01397, EC 2.1.3.2). Catalysed by aspartate carbamoyltransferase catalytic subunit: pyrB (USDA257_c33400).
3. N-Carbamoyl-L-aspartate <=> (S)-Dihydroorotate. (S)-Dihydroorotate + H2O <=> N-Carbamoyl-L-aspartate (R01993, EC 3.5.2.3). Catalysed by dihydroorotase: pyrC1 (USDA257_c01090), pyrC2 (USDA257_c33390).
4. (S)-Dihydroorotate <=> Orotate. (S)-Dihydroorotate + Quinone <=> Orotate + Hydroquinone (R01868, EC 1.3.5.2). Catalysed by dihydroorotate dehydrogenase: pyrD (USDA257_c01610).
5. Orotate + 5-Phospho-alpha-D-ribose 1-diphosphate <=> Orotidine 5'-phosphate. Orotidine 5'-phosphate + Diphosphate <=> Orotate + 5-Phospho-alpha-D-ribose 1-diphosphate (R01870, EC 2.4.2.10). Catalysed by orotate phosphoribosyltransferase: pyrE (USDA257_c01100).
6. Orotidine 5'-phosphate => UMP. Orotidine 5'-phosphate <=> UMP + CO2 (R00965, EC 4.1.1.23). Catalysed by orotidine-5'-phosphate decarboxylase: pyrF (USDA257_c61780).

[Pyrimidine deoxyribonucleotide biosynthesis, UDP => dTTP (module M00938, partly present)]
1. UDP => dUDP. dUDP + Thioredoxin disulfide + H2O <=> Thioredoxin + UDP (R02018, EC 1.17.4.1). Catalysed by ribonucleoside-diphosphate reductase alpha chain: nrdJ (USDA257_c39870).
2. dUDP <=> dUTP. ATP + dUDP <=> ADP + dUTP (R02331, EC 2.7.4.6). Catalysed by nucleoside-diphosphate kinase: ndk.
3. dUTP => dUMP. dUTP + H2O <=> dUMP + Diphosphate (R02100, EC 3.6.1.23). Catalysed by dUTP diphosphatase: dut (USDA257_c61980).
4. dUMP => dTMP. dUMP + 5,10-Methylenetetrahydrofolate <=> Dihydrofolate + dTMP (R02101, EC 2.1.1.45). Catalysed by thymidylate synthase: thyA (USDA257_c44470).
5. dTMP => dTDP. ATP + dTMP <=> ADP + dTDP (R02094, EC 2.7.4.9). Catalysed by dTMP kinase: tmk (USDA257_c40410).
6. dTDP <=> dTTP. ATP + dTDP <=> ADP + dTTP (R02093, EC 2.7.4.6). Catalysed by nucleoside-diphosphate kinase: ndk.

[Deoxyribonucleotide biosynthesis, ADP/GDP/CDP/UDP => dATP/dGTP/dCTP/dUTP (module M00053, partly present)]
1. ADP => dADP. dADP + Thioredoxin disulfide + H2O <=> Thioredoxin + ADP (R02017, EC 1.17.4.1). Catalysed by ribonucleoside-diphosphate reductase alpha chain: nrdJ.
2. dADP => dATP. ATP + dADP <=> ADP + dATP (R01137, EC 2.7.4.6). Catalysed by nucleoside-diphosphate kinase: ndk.
3. New starting compound: GDP => dGDP. dGDP + Thioredoxin disulfide + H2O <=> GDP + Thioredoxin (R02019, EC 1.17.4.1). Catalysed by ribonucleoside-diphosphate reductase alpha chain: nrdJ.
4. dGDP => dGTP. ATP + dGDP <=> ADP + dGTP (R01857, EC 2.7.4.6). Catalysed by nucleoside-diphosphate kinase: ndk.
5. New starting compound: CDP => dCDP. dCDP + Thioredoxin disulfide + H2O <=> Thioredoxin + CDP (R02024, EC 1.17.4.1). Catalysed by ribonucleoside-diphosphate reductase alpha chain: nrdJ.
6. dCDP <=> dCTP. ATP + dCDP <=> ADP + dCTP (R02326, EC 2.7.4.6). Catalysed by nucleoside-diphosphate kinase: ndk.
7. New starting compound: UDP => dUDP. Reaction R02018 (nrdJ), as in step 1 of module M00938.
8. dUDP <=> dUTP. Reaction R02331 (ndk), as in step 2 of module M00938.

[Further reactions]
* Uracil => UMP. UMP + Diphosphate <=> Uracil + 5-Phospho-alpha-D-ribose 1-diphosphate (R00966, EC 2.4.2.9). Catalysed by uracil phosphoribosyltransferase: upp (USDA257_c59590).
* UMP => Uridine. UMP + H2O <=> Uridine + Orthophosphate (R00963, EC 3.1.3.5). Catalysed by 5'/3'-nucleotidase: surE (USDA257_c35720); 5'-nucleotidase / UDP-sugar diphosphatase: yfkN2 (USDA257_c52710).
* Uracil <=> Pseudouridine 5'-phosphate. Uracil + D-Ribose 5-phosphate <=> Pseudouridine 5'-phosphate + H2O (R01055, EC 4.2.1.70). Catalysed by pseudouridylate synthase: psuG (USDA257_c40750).
* dUMP => dUDP. ATP + dUMP <=> ADP + dUDP (R02098, EC 2.7.4.9). Catalysed by dTMP kinase: tmk.
* dUMP => Deoxyuridine. dUMP + H2O <=> Deoxyuridine + Orthophosphate (R02102, EC 3.1.3.5, 3.1.3.89). Catalysed by 5'/3'-nucleotidase: surE; 5'-nucleotidase: USDA257_c08250; 5'-nucleotidase / UDP-sugar diphosphatase: yfkN2.
* Deoxyuridine => dUMP. ATP + Deoxyuridine <=> ADP + dUMP (R02099, EC 2.7.1.21). Catalysed by thymidine kinase: tdk (USDA257_c47280).
* Deoxyuridine <=> Uracil. Deoxyuridine + Orthophosphate <=> Uracil + 2-Deoxy-D-ribose 1-phosphate (R02484, EC 2.4.2.4). Catalysed by thymidine phosphorylase: deoA (USDA257_c59570).
* dTMP => Thymidine. dTMP + H2O <=> Thymidine + Orthophosphate (R01569, EC 3.1.3.5, 3.1.3.89). Catalysed by 5'/3'-nucleotidase: surE; 5'-nucleotidase: USDA257_c08250; 5'-nucleotidase / UDP-sugar diphosphatase: yfkN2.
* Thymidine => dTMP. ATP + Thymidine <=> ADP + dTMP (R01567, EC 2.7.1.21). Catalysed by thymidine kinase: tdk.
* Thymidine <=> Thymine + 2-Deoxy-D-ribose 1-phosphate. Thymidine + Orthophosphate <=> Thymine + 2-Deoxy-D-ribose 1-phosphate (R01570, EC 2.4.2.4). Catalysed by thymidine phosphorylase: deoA.
* dTTP => dTMP. dTTP + H2O <=> dTMP + Diphosphate (R11323, EC 3.6.1.9, 3.6.1.-). Catalysed by nucleoside triphosphate diphosphatase: mazG (USDA257_c35030); nucleoside triphosphate pyrophosphatase: USDA257_c02140, USDA257_c58610.
* UTP => UMP. UTP + H2O <=> UMP + Diphosphate (R00662, EC 3.6.1.9, 3.6.1.-). Catalysed by nucleoside triphosphate diphosphatase: mazG; nucleoside triphosphate pyrophosphatase: USDA257_c02140, USDA257_c58610.
* CTP => CMP. CTP + H2O <=> CMP + Diphosphate (R00515, EC 3.6.1.9, 3.6.1.-). Catalysed by nucleoside triphosphate diphosphatase: mazG; nucleoside triphosphate pyrophosphatase: USDA257_c02140, USDA257_c58610.
* Cytosine => Uracil. Cytosine + H2O <=> Uracil + Ammonia (R00974, EC 3.5.4.1). Catalysed by cytosine/creatinine deaminase: codA (USDA257_c12610).
* CMP => Cytidine. CMP + H2O <=> Cytidine + Orthophosphate (R00511, EC 3.1.3.5). Catalysed by 5'/3'-nucleotidase: surE; 5'-nucleotidase / UDP-sugar diphosphatase: yfkN2.
* CMP <=> CDP. ATP + CMP <=> ADP + CDP (R00512, EC 2.7.4.25). Catalysed by CMP/dCMP kinase: cmk (USDA257_c60970).
* dCMP => Deoxycytidine. dCMP + H2O <=> Deoxycytidine + Orthophosphate (R01664, EC 3.1.3.5, 3.1.3.89). Catalysed by 5'/3'-nucleotidase: surE; 5'-nucleotidase: USDA257_c08250; 5'-nucleotidase / UDP-sugar diphosphatase: yfkN2.
* dCMP <=> dCDP. ATP + dCMP <=> ADP + dCDP (R01665, EC 2.7.4.25). Catalysed by CMP/dCMP kinase: cmk.
* 2'-Deoxy-5-hydroxymethylcytidine-5'-diphosphate => 2'-Deoxy-5-hydroxymethylcytidine-5'-triphosphate. 2'-Deoxy-5-hydroxymethylcytidine-5'-diphosphate + ATP <=> 2'-Deoxy-5-hydroxymethylcytidine-5'-triphosphate + ADP (R00139, EC 2.7.4.6). Catalysed by nucleoside-diphosphate kinase: ndk.
* Deoxycytidine => Deoxyuridine. Deoxycytidine + H2O <=> Deoxyuridine + Ammonia (R02485, EC 3.5.4.5). Catalysed by cytidine deaminase: cdd (USDA257_c59550).
* dCTP => dUTP. dCTP + H2O <=> dUTP + Ammonia (R02325, EC 3.5.4.13). Catalysed by dCTP deaminase: dcd (USDA257_c01370).
* Cytidine => Uridine. Cytidine + H2O <=> Uridine + Ammonia (R01878, EC 3.5.4.5). Catalysed by cytidine deaminase: cdd.
* 5-Methylcytosine => Thymine. 5-Methylcytosine + H2O <=> Thymine + Ammonia (R01411, EC 3.5.4.1). Catalysed by cytosine/creatinine deaminase: codA.
* 2',3'-Cyclic UMP => 3'-UMP. 2',3'-Cyclic UMP + H2O <=> 3'-UMP (R03538, EC 3.1.4.16). Catalysed by 2',3'-cyclic-nucleotide 2'-phosphodiesterase / 3'-nucleotidase: yfkN1 (USDA257_c37050); 2',3'-cyclic-nucleotide 2'-phosphodiesterase: ymdB (USDA257_c52200).
* 3'-UMP => Uridine. 3'-UMP + H2O <=> Uridine + Orthophosphate (R01877, EC 3.1.3.6). Catalysed by 2',3'-cyclic-nucleotide 2'-phosphodiesterase / 3'-nucleotidase: yfkN1; 5'/3'-nucleotidase: surE.
* 2',3'-Cyclic CMP => 3'-CMP. 2',3'-Cyclic CMP + H2O <=> 3'-CMP (R03929, EC 3.1.4.16). Catalysed by 2',3'-cyclic-nucleotide 2'-phosphodiesterase / 3'-nucleotidase: yfkN1; 2',3'-cyclic-nucleotide 2'-phosphodiesterase: ymdB.
* 3'-CMP => Cytidine. 3'-CMP + H2O <=> Cytidine + Orthophosphate (R02370, EC 3.1.3.6). Catalysed by 2',3'-cyclic-nucleotide 2'-phosphodiesterase / 3'-nucleotidase: yfkN1; 5'/3'-nucleotidase: surE.

[Modules complete in this genome]
* Pyrimidine degradation, uracil => beta-alanine, thymine => 3-aminoisobutanoate (M00046)
* Pyrimidine ribonucleotide biosynthesis, UMP => UDP/UTP,CDP/CTP (M00052)
